One subsystem of m9-EX_glc_e:7.44Context_Model (extrevaro/e-merlin), a genome-scale metabolic model of Pseudomonas putida KT2440: 5 reactions and 6 genes.
The model file names no subsystems; reactions are grouped by the subsystem or pathway that their identifiers have in BiGG, VMH, KEGG or MetaCyc, so a group may be only a fragment of its pathway.

reaction | equation | compartment | EC | gene rule | PMID
Adenosine 5'-phosphosulfate reductase; | Adenosine 5'-phosphosulfate + Reduced thioredoxin → AMP C10H12N5O7P + 2 H+ + Sulfite + Oxidized thioredoxin | cytosol | 1.8.4.10 | (PP_0510 and PP_2328) or (PP_2328 and PP_5069) or (PP_2328 and PP_5215) | -
FMNH2 dependent monooxygenase  pentanesulfonate | Reduced FMN + O2 + Pentanesulfonate → FMN C17H19N4O9P + H2O + H+ + Pentanal + Sulfite | cytosol | - | PP_0238 | -
FMNH2 dependent dimethylsulfone monooxygenase | Dimethyl sulfone + 2 Reduced FMN + 2 O2 → Formaldehyde + 2 FMN C17H19N4O9P + 2 H2O + H+ + Methanesulfonate | cytosol | - | PP_2765 | -
FMNH2 dependent monooxygenase | Reduced FMN + O2 + Taurine C2H7NO3S → Aminoacetaldehyde + FMN C17H19N4O9P + H2O + H+ + Sulfite | cytosol | - | PP_0238 | -
Aminoacetaldehyde oxidation | Aminoacetaldehyde + H2O + NAD+ → Glycine + 2 H+ + NADH | cytosol | - | - | -

Subsystem: Sulfur metabolism